Lactobacillus reuteri CF48-3A (opencobra/cobratoolbox): Folate metabolism
Organism: Limosilactobacillus reuteri CF48-3A
18 reactions and 11 genes.

1. alkaline phosphatase (Dihydroneopterin) (AKP1), EC 3.1.3.1
   7,8-dihydroneopterin 3-triphosphate(4-) + 3 H2O -> Dihydroneopterin + 2 H+ + 3 phosphate  (cytosol)
   Genes: 525341.3.peg.7

2. dihydroneopterin aldolase (DHNPA)
   Dihydroneopterin -> 2-Amino-4-hydroxy-6-hydroxymethyl-7,8-dihydropteridine + glycolaldehyde  (cytosol)
   Genes: 525341.3.peg.775

3. dihydropteroate synthase (DHPS)
   2-Amino-4-hydroxy-6-hydroxymethyl-7,8-dihydropteridine + 4-Aminobenzoate -> Dihydropteroate + H2O  (cytosol)
   Genes: 525341.3.peg.780

4. dihydrofolate synthase (DHFS), EC 6.3.2.12, 6.3.2.17
   ATP + Dihydropteroate + L-glutamate(1-) -> ADP + 7,8-Dihydrofolate + H+ + phosphate  (cytosol)
   Genes: 525341.3.peg.1523 or 525341.3.peg.778

5. dihydrofolate reductase (DHFOR2)
   7,8-Dihydrofolate + NADP+ <-> Folate + NADPH  (cytosol)
   Genes: 525341.3.peg.812

6. Dihydrofolate Reductase (DHFR), EC 1.5.1.3
   7,8-Dihydrofolate + H+ + NADPH <-> NADP+ + 5,6,7,8-Tetrahydrofolate  (cytosol)
   Genes: 525341.3.peg.812

7. TetrahydrofolateL-glutamate gamma-ligase (ADP-forming) (FPGS_tm), EC 6.3.2.17
   ATP + L-glutamate(1-) + 5,6,7,8-Tetrahydrofolate -> ADP + H+ + phosphate + Tetrahydrofolyl-[Glu](2)  (cytosol)
   Genes: 525341.3.peg.1523 or 525341.3.peg.778

8. Formate-Tetrahydrofolate Ligase (FTHFL)
   ATP + Formate + 5,6,7,8-Tetrahydrofolate -> 10-Formyltetrahydrofolate + ADP + phosphate  (cytosol)
   Genes: 525341.3.peg.332

9. Folylpolyglutamate Synthetase (10Fthf) (FPGS7)
   10-Formyltetrahydrofolate + ATP + 4 L-glutamate(1-) -> 10-formyltetrahydrofolate-[Glu](5) + ADP + 3 H2O + H+ + phosphate  (cytosol)
   Genes: 525341.3.peg.1523 or 525341.3.peg.778

10. Methenyltetrahydrofolate Cyclohydrolase (MTHFC), EC 1.5.1.15, 3.5.4.9
   H2O + 5,10-Methenyltetrahydrofolate <-> 10-Formyltetrahydrofolate + H+  (cytosol)
   Genes: 525341.3.peg.1682 or 525341.3.peg.332

11. 2-amino-4-hydroxy-6-hydroxymethyldihydropteridine diphosphokinase (HPPK)
   2-Amino-4-hydroxy-6-hydroxymethyl-7,8-dihydropteridine + ATP -> 2-Amino-4-hydroxy-6-hydroxymethyl-7,8-dihydropteridine diphosphate + AMP + H+  (cytosol)
   Genes: 525341.3.peg.776

12. dihydropteroate synthase (FOLD3), EC 2.5.1.15
   2-Amino-4-hydroxy-6-hydroxymethyl-7,8-dihydropteridine diphosphate + 4-Aminobenzoate -> Dihydropteroate + Diphosphate  (cytosol)
   Genes: 525341.3.peg.780

13. 5-Formethyltetrahydrofolate Cyclo-Ligase (FTHFCL), EC 6.3.3.2
   5-formyltetrahydrofolate(2-) + ATP -> ADP + 5,10-Methenyltetrahydrofolate + phosphate  (cytosol)
   Genes: 525341.3.peg.1829

14. Methylenetetrahydrofolate Dehydrogenase (NADP) (MTHFD), EC 1.5.1.5
   5,10-Methylenetetrahydrofolate + NADP+ <-> 5,10-Methenyltetrahydrofolate + NADPH  (cytosol)
   Genes: 525341.3.peg.1682

15. GTP 7, 8-8, 9-Dihydrolase (r0120), EC 3.5.4.16
   GTP + H2O -> Formamidopyrimidine nucleoside triphosphate  (cytosol)
   Genes: 525341.3.peg.777

16. Formamidopyrimidine Nucleoside Triphosphate 7, 8-8, 9-Dihydrolase (r0775), EC 3.5.4.16
   Formamidopyrimidine nucleoside triphosphate + H2O -> 2,5-Diaminopyrimidine nucleoside triphosphate + Formate + H+  (cytosol)
   Genes: 525341.3.peg.777

17. GTP 7, 8-8, 9-Dihydrolase (r0777), EC 3.5.4.16
   2,5-Diaminopyrimidine nucleoside triphosphate -> 2,5-Diamino-6-(5-triphosphoryl-3,4-trihydroxy-2-oxopentyl)- amino-4-oxopyrimidine  (cytosol)
   Genes: 525341.3.peg.777

18. 2-Amino-4-Hydroxy-6- (Erythro-1, 2, 3-Trihydroxypropyl) Dihydropteridine Triphosphate 7, 8-8, 9-Dihydrolase (r0708), EC 3.5.4.16
   7,8-dihydroneopterin 3-triphosphate(4-) + H2O -> 2,5-Diamino-6-(5-triphosphoryl-3,4-trihydroxy-2-oxopentyl)- amino-4-oxopyrimidine  (cytosol)
   Genes: 525341.3.peg.777